# beta-Alanine metabolism - Arsenophonus apicola aApi_AU
KEGG pathway aapc00410
Organism: Arsenophonus apicola aApi_AU (Prokaryotes > Bacteria > Enterobacteria > Arsenophonus)
Derived from the reference map by orthology, which does not show that the pathway is active here.
Only part of this genome's gene assignments is listed here.
Class: Metabolism > Metabolism of other amino acids

[Reactions]
* Propenoyl-CoA <=> 3-Hydroxypropionyl-CoA. 3-Hydroxypropionyl-CoA <=> Propenoyl-CoA + H2O (R03045, EC 4.2.1.17). Catalysed by 3-hydroxyacyl-CoA dehydrogenase / enoyl-CoA hydratase / 3-hydroxybutyryl-CoA epimerase: fadJ (QG404_06110); 3-hydroxyacyl-CoA dehydrogenase / enoyl-CoA hydratase / 3-hydroxybutyryl-CoA epimerase / enoyl-CoA isomerase: fadB (QG404_12210).
* 5,6-Dihydrouracil <=> 3-Ureidopropionate. 5,6-Dihydrouracil + H2O <=> 3-Ureidopropionate (R02269, EC 3.5.2.2). Catalysed by dihydropyrimidinase: hydA (QG404_03015).
